AraGEM3 (AsaLap/PlantGEMs): Aminosugars metabolism
Organism: Arabidopsis thaliana
12 reactions and 14 genes.

1. NADH-cytochrome b5 reductase, EC 1.6.2.2
   NADH + 2 Ferricytochrome b5 + H+_c → NAD+ + 2 Ferrocytochrome b5  (cytosol)
   Genes: CBR [AT5G17770]

2. glucosamine--fructose-6-phosphate aminotransferase [isomerizing], putative / hexosephosphate aminotransferase, putative / glucosamine-6-phosphate synthase, putative / D-fructose-6-phosphate amidotransferase, putative / GLCN6P synthase, putative, EC 2.6.1.16
   L-Glutamine_c + D-Fructose 6-phosphate ⇌ L-Glutamate_c + D-Glucosamine 6-phosphate  (cytosol)

3. GCN5-related N-acetyltransferase (GNAT) family, EC 2.3.1.4
   Acetyl-CoA + D-Glucosamine 6-phosphate ⇌ CoA_c + N-Acetyl-D-glucosamine 6-phosphate  (cytosol)
   Genes: GNA1 [AT5G15770]

4. N-acetylglucosamine-phosphate mutase, EC 5.4.2.3
   N-Acetyl-D-glucosamine 6-phosphate ⇌ N-Acetyl-D-glucosamine 1-phosphate  (cytosol)
   Genes: DRT101 [AT5G18070]

5. UDP-N-acetylglucosamine pyrophosphorylase-related, EC 2.7.7.23
   UTP_c + N-Acetyl-D-glucosamine 1-phosphate ⇌ Pyrophosphate_c + UDP-N-acetyl-D-glucosamine  (cytosol)
   Genes: GlcNAc1pUT1 [AT1G31070]

6. UDP-N-acetylglucosamine pyrophosphorylase-related, EC 2.7.7.23
   UTP_c + N-Acetyl-alpha-D-glucosamine 1-phosphate ⇌ Pyrophosphate_c + UDP-N-acetyl-D-glucosamine  (cytosol)
   Genes: GlcNAc1pUT1 [AT1G31070]

7. DRT101 (DNA-DAMAGE-REPAIR/TOLERATION 101); intramolecular transferase, phosphotransferases, EC 5.4.2.3
   N-Acetyl-D-glucosamine 6-phosphate ⇌ N-Acetyl-alpha-D-glucosamine 1-phosphate  (cytosol)
   Genes: DRT101 [AT5G18070]

8. hexokinase, putative, EC 2.7.1.8
   ATP_c + D-Glucosamine → ADP_c + D-Glucosamine 6-phosphate  (cytosol)

9. glycosyl hydrolase family 1 protein / beta-glucosidase, putative (BG1), EC 3.2.1.-
   D-Glucosamine → H2O_c  (cytosol)
   Genes: ISA1 [AT2G39930] or BGLU27 [AT3G60120] or ISA3 [AT4G09020] or BGLU31 [AT5G24540] or BGLU32 [AT5G24550]

10. glycosyl hydrolase family 20 protein, EC 3.2.1.52
   Chitobiose + H2O_c → 2 N-Acetyl-D-glucosamine  (cytosol)
   Genes: HEXO2 [AT1G05590] or HEXO1 [AT3G55260]

11. basic endochitinase, EC 3.2.1.14
   H2O_c → N-Acetyl-D-glucosamine  (cytosol)
   Genes: HCHIB [AT3G12500] or EP3 [AT3G54420] or CHIA [AT5G24090]

12. basic endochitinase, EC 3.2.1.14
   H2O_c → N-Acetyl-D-glucosaminide  (cytosol)
   Genes: HCHIB [AT3G12500] or EP3 [AT3G54420] or CHIA [AT5G24090]